One subsystem of AGORA2 Escherichia coli P0305260 13, a genome-scale metabolic model of Escherichia coli P0305260 13, version 2.01: 35 reactions and 29 genes.

- 5-Deoxyadenosine + Water → 5-deoxyribose + Adenine in the cytosol. 5-deoxyadenosine nuclosidase, no gene assigned.
- trans-Aconitate + S-Adenosyl-L-methionine → E-3-carboxy-2-pentenedioate 6-methyl ester + S-Adenosyl-L-homocysteine in the cytosol. Trans-aconitate methyltransferase (EC 2.1.1.144), encoded by ECP030526013_RS08325.
- N(2)-acetyl-L-ornithine + 2-Oxoglutarate ⇌ 2-acetamido-5-oxopentanoate + L-glutamate in the cytosol. acetylornithine transaminase (EC 2.6.1.11), encoded by 1116087.3.4238_7.peg.
- ATP + L-glutamate → ADP + L-Glutamate 5-phosphate in the cytosol. glutamate 5-kinase (EC 2.7.2.11), encoded by 1116087.3.307.peg.
- L-Glutamate 5-phosphate + proton + Nicotinamide adenine dinucleotide phosphate - reduced ⇌ L-Glutamate 5-semialdehyde + Nicotinamide adenine dinucleotide phosphate + hydrogenphosphate in the cytosol. Glutamate-5-semialdehyde dehydrogenase, reversible (EC 1.2.1.41), encoded by ECP030526013_RS01510.
- N(2)-acetyl-L-ornithine + L-glutamate ⇌ N-acetyl-L-glutamate(2-) + Ornithine in the cytosol. ornithine transacetylase (EC 2.3.1.35), encoded by 1116087.3.4237.peg.
- N-acetyl-L-glutamate(2-) + ATP → N-acetyl-L-gamma-glutamyl phosphate(3-) + ADP in the cytosol. acetylglutamate kinase (EC 2.7.2.8), encoded by ECP030526013_RS21315.
- S-Adenosyl-L-methionine + proton → S-Adenosylmethioninamine + Carbon dioxide in the cytosol. Adenosylmethionine Decarboxylase (EC 4.1.1.50), encoded by ECP030526013_RS00550.
- Allophanate + Water + 3 proton → 2 Carbon dioxide + 2 Ammonium in the cytosol. allophanate hydrolase (EC 3.5.1.54), encoded by ECP030526013_RS03730 and ECP030526013_RS03725.
- 4-Guanidinobutanamide + Water → 4-Guanidinobutanoate + Ammonium in the cytosol. amidase (EC 3.5.1.4), encoded by ECP030526013_RS01190.
- Water + 2-Phenylacetamide → Ammonium + phenylacetate in the cytosol. amidase (EC 3.5.1.4), encoded by ECP030526013_RS01190.
- Acetamide + Water → Acetate + Ammonium in the cytosol. amidase (EC 3.5.1.4), encoded by ECP030526013_RS01190.
- Acrylamide + Water → acrylate + Ammonium in the cytosol. amidase (EC 3.5.1.4), encoded by ECP030526013_RS01190.
- L-arginine + proton → agmatinium(2+) + Carbon dioxide in the cytosol. arginine decarboxylase (EC 4.1.1.19), encoded by ECP030526013_RS22145 or ECP030526013_RS15790.
- agmatinium(2+) + Water → Putrescine + Urea in the cytosol. agmatinase (EC 3.5.3.11), encoded by ECP030526013_RS15785.
- 2-Oxoglutarate + Putrescine → 4-Aminobutanal + L-glutamate in the cytosol. Putrescine Transaminase (EC 2.6.1.29), encoded by ECP030526013_RS16575.
- L-arginine + Succinyl-CoA → Coenzyme A + proton + N2-Succinyl-L-arginine in the cytosol. Arginine succinyltransferase (EC 2.3.1.109), encoded by ECP030526013_RS09520.
- 2 Water + 2 proton + N2-Succinyl-L-arginine → Carbon dioxide + 2 Ammonium + N2-Succinyl-L-ornithine in the cytosol. Succinylarginine dihydrolase (EC 2.6.1.69), encoded by ECP030526013_RS09510.
- 2-Oxoglutarate + N2-Succinyl-L-ornithine → L-glutamate + N2-Succinyl-L-glutamate 5-semialdehyde in the cytosol. Succinylornithine transaminase (EC 2.6.1.81), encoded by ECP030526013_RS09525.
- Water + Nicotinamide adenine dinucleotide + N2-Succinyl-L-glutamate 5-semialdehyde → 2 proton + Nicotinamide adenine dinucleotide - reduced + N2-Succinyl-L-glutamate in the cytosol. Succinylglutamic semialdehyde dehydrogenase (EC 1.2.1.71), encoded by ECP030526013_RS09515.
- Water + N2-Succinyl-L-glutamate → L-glutamate + Succinate in the cytosol. Succinylglutamate desuccinylase (EC 3.5.1.96), encoded by ECP030526013_RS09505.
- ATP + Carbon dioxide + Ammonium → ADP + Carbamoyl phosphate + 2 proton in the cytosol. Carbamate kinase, encoded by ECP030526013_RS02850 or ECP030526013_RS01855.
- 2-Oxoglutarate + erythro-4-hydroxy-L-glutamate(1-) → 4-hydroxy-2-oxoglutarate(2-) + L-glutamate in the cytosol. L-Erythro-4-Hydroxyglutamate:2-Oxoglutarate Aminotransferase (EC 2.6.1.1), encoded by ECP030526013_RS05250.
- 4-hydroxy-2-oxoglutarate(2-) ⇌ glyoxylate + Pyruvate in the cytosol. 2-dehydro-3-deoxy-phosphogluconate aldolase (EC 4.1.2.14), encoded by ECP030526013_RS10095 and ECP030526013_RS10095.
- gamma-glutamyl-gamma-butyraldehyde + Water + Nicotinamide adenine dinucleotide phosphate ⇌ gamma-glutamyl-gamma aminobutyric acid + 2 proton + Nicotinamide adenine dinucleotide phosphate - reduced in the cytosol. gamma-glutamyl-gamma aminobutyric acid dehydrogenase (EC 1.2.1.-), encoded by ECP030526013_RS07480.
- gamma-glutamyl-gamma-butyraldehyde + Water + Nicotinamide adenine dinucleotide ⇌ gamma-glutamyl-gamma aminobutyric acid + 2 proton + Nicotinamide adenine dinucleotide - reduced in the cytosol. Gamma-glutamyl-gamma aminobutyric acid dehydrogenase, NAD (EC 1.2.1.-), encoded by ECP030526013_RS07480.
- 5-Methylthioadenosine + Water → 5-Methylthio-D-ribose + Adenine in the cytosol. methylthioadenosine nucleosidase (EC 3.2.2.16), encoded by ECP030526013_RS00750 and ECP030526013_RS00750.
- Nicotinamide adenine dinucleotide phosphate + L-proline ⇌ 1-Pyrroline-5-carboxylate + 2 proton + Nicotinamide adenine dinucleotide phosphate - reduced in the cytosol. L-ProlineNADP+ 5-oxidoreductase (EC 1.5.1.2), encoded by ECP030526013_RS02170.
- Nicotinamide adenine dinucleotide + L-proline → 1-Pyrroline-5-carboxylate + 2 proton + Nicotinamide adenine dinucleotide - reduced in the cytosol. L-ProlineNAD+ 5-Oxidoreductase (EC 1.5.1.2, 1.5.99.8), encoded by ECP030526013_RS02170.
- Flavin adenine dinucleotide oxidized + L-proline → 1-Pyrroline-5-carboxylate + Flavin adenine dinucleotide reduced + proton in the cytosol. Proline Dehydrogenase (EC 1.5.-.-, 1.5.99.8), encoded by ECP030526013_RS05705.
- trans-4-hydroxy-L-proline + Flavin adenine dinucleotide oxidized ⇌ L-1-Pyrroline-3-hydroxy-5-carboxylate + Flavin adenine dinucleotide reduced + proton in the cytosol. Proline dehydrogenase (trans-4-Hydroxy-L-proline) (EC 1.5.99.8), encoded by ECP030526013_RS05705.
- Glutathionylspermidine + Water → Reduced glutathione + Spermidine in the cytosol. Glutathionylspermidine amidase (EC 3.5.1.78), encoded by ECP030526013_RS16125.
- ATP + Reduced glutathione + Spermidine → ADP + Glutathionylspermidine + proton + hydrogenphosphate in the cytosol. Glutathionylspermidine synthetase (EC 6.3.1.8), encoded by ECP030526013_RS16125.
- Acetyl-CoA + Spermidine → N(1)-acetylspermidinium(2+) + Coenzyme A + proton in the cytosol. Spermidine acetyltransferase (EC 2.3.1.57), encoded by ECP030526013_RS08660.
- Acetyl-CoA + Spermidine → Coenzyme A + proton + N(8)-acetylspermidinium(2+) in the cytosol. Spermidine acetyltransferase (N8) (EC 2.3.1.57, 2.6.1.29), encoded by ECP030526013_RS08660.

Genes: ECP030526013_RS21315, ECP030526013_RS08325, 1116087.3.4238_7.peg, ECP030526013_RS00550, ECP030526013_RS15785, ECP030526013_RS03730, ECP030526013_RS03725, ECP030526013_RS01190, ECP030526013_RS22145, ECP030526013_RS15790, ECP030526013_RS09520, ECP030526013_RS02850, ECP030526013_RS01855, ECP030526013_RS10095, ECP030526013_RS05250, ECP030526013_RS01510, ECP030526013_RS07480, 1116087.3.307.peg, ECP030526013_RS16125, ECP030526013_RS00750, 1116087.3.4237.peg, ECP030526013_RS02170, ECP030526013_RS05705, ECP030526013_RS16575, ECP030526013_RS09510, ECP030526013_RS09505, ECP030526013_RS09515, ECP030526013_RS09525, ECP030526013_RS08660

Subsystem: Arginine and proline metabolism